Purine synthesis in Streptococcus agalactiae MRI Z1 025
Subsystem of AGORA2 Streptococcus agalactiae MRI Z1 025, a genome-scale metabolic model of Streptococcus agalactiae MRI Z1 025, version 2.01. It holds 11 reactions and 11 genes.

- N6-(1,2-Dicarboxyethyl)-AMP <=> AMP + Fumarate in the cytosol. adenylsuccinate lyase (EC 4.3.2.2), encoded by (SAG0143_RS114690 or WP_000572887.1) or (SAG0143_RS114690 or WP_000572887.1).
- (S)-2-[5-Amino-1-(5-phospho-D-ribosyl)imidazole-4-carboxamido]succinate <=> 5-Amino-1-(5-Phospho-D-ribosyl)imidazole-4-carboxamide + Fumarate in the cytosol. adenylosuccinate lyase (EC 4.3.2.2), encoded by (WP_000572887.1 or SAG0143_RS114690) or (WP_000572887.1 or SAG0143_RS114690).
- 10-Formyltetrahydrofolate + 5-Amino-1-(5-Phospho-D-ribosyl)imidazole-4-carboxamide <=> 5-Formamido-1-(5-phospho-D-ribosyl)imidazole-4-carboxamide + 5,6,7,8-Tetrahydrofolate in the cytosol. Phosphoribosylaminoimidazolecarboxamide Formyltransferase (EC 2.1.2.3), encoded by 1154867.3.1393_12.peg.
- H2O + IMP <=> 5-Formamido-1-(5-phospho-D-ribosyl)imidazole-4-carboxamide in the cytosol. IMP Cyclohydrolase (EC 2.1.2.3, 3.5.4.10), encoded by 1154867.3.1393_12.peg.
- L-glutamine + H2O + 5-Phospho-alpha-D-ribose 1-diphosphate => L-glutamate + Diphosphate + 5-Phospho-beta-D-ribosylamine in the cytosol. Glutamine Phosphoribosyldiphosphate Amidotransferase (EC 2.4.2.14), encoded by 1154867.3.1397.peg.
- ATP + Glycine + 5-Phospho-beta-D-ribosylamine => ADP + N1-(5-Phospho-D-ribosyl)glycinamide + H+ + phosphate in the cytosol. phosphoribosylglycinamide synthetase (EC 6.3.4.13), encoded by 1154867.3.1379.peg.
- 10-Formyltetrahydrofolate + N1-(5-Phospho-D-ribosyl)glycinamide => N2-Formyl-N1-(5-phospho-D-ribosyl)glycinamide + H+ + 5,6,7,8-Tetrahydrofolate in the cytosol. phosphoribosylglycinamide formyltransferase, irreversible (EC 2.1.2.2), encoded by 1154867.3.1395_3.peg.
- ATP + N2-Formyl-N1-(5-phospho-D-ribosyl)glycinamide + L-glutamine + H2O => ADP + 2-(Formamido)-N1-(5-phospho-D-ribosyl)acetamidine + L-glutamate + H+ + phosphate in the cytosol. Phosphoribosylformylglycinamidine Synthase (EC 6.3.5.3), encoded by 1154867.3.1398_5_6.peg or 1154867.3.1398_5_6.peg.
- ATP + 2-(Formamido)-N1-(5-phospho-D-ribosyl)acetamidine => ADP + 5-amino-1-(5-phospho-D-ribosyl)imidazole + 2 H+ + phosphate in the cytosol. phosphoribosylaminoimidazole synthase (EC 6.3.3.1), encoded by 1154867.3.1396_8.peg.
- 5-amino-1-(5-phospho-D-ribosyl)imidazole + ATP + Bicarbonate => 5-amino-1-(5-phospho-D-ribosyl)imidazole-4-carboxylate + ADP + H+ + phosphate in the cytosol. Phosphoribosylaminoimidazole carboxylase (EC 4.1.1.21), encoded by 1154867.3.1377_9.peg or 1154867.3.1378_22.peg.
- 5-amino-1-(5-phospho-D-ribosyl)imidazole-4-carboxylate + L-aspartate + ATP => (S)-2-[5-Amino-1-(5-phospho-D-ribosyl)imidazole-4-carboxamido]succinate + ADP + H+ + phosphate in the cytosol. phosphoribosylaminoimidazolesuccinocarboxamide synthase (EC 6.3.2.6), encoded by 1154867.3.1400_10.peg.